One subsystem of AGORA2 Erysipelotrichaceae bacterium 2 2 44A, a genome-scale metabolic model of Erysipelotrichaceae bacterium 2 2 44A, version 2.01: 11 reactions and 9 genes.

1. 4-amino-4-deoxychorismate synthase, EC 2.6.1.85
   chorismate + L-glutamine => 4-amino-4-deoxychorismate + L-glutamate  (cytosol)
   Genes: HMPREF9022_RS14510 or HMPREF9022_RS14510
   MetaNetX MNXR30623

2. dihydrofolate synthase, EC 6.3.2.12
   ATP + Dihydropteroate + L-glutamate => ADP + 7,8-Dihydrofolate + H+ + phosphate  (cytosol)
   Genes: HMPREF9022_RS12100 and HMPREF9022_RS12100
   MetaNetX MNXR32670

3. dihydrofolate reductase, EC 1.5.1.3
   7,8-Dihydrofolate + NADP+ <=> Folate + NADPH  (cytosol)
   Genes: HMPREF9022_RS07660 or HMPREF9022_RS15090
   MetaNetX MNXR2269

4. Dihydrofolate Reductase, EC 1.5.1.3
   7,8-Dihydrofolate + H+ + NADPH <=> NADP+ + 5,6,7,8-Tetrahydrofolate  (cytosol)
   Genes: HMPREF9022_RS07660 or HMPREF9022_RS15090
   Rhea 15012; KEGG R00939; MetaNetX MNXR97401

5. TetrahydrofolateL-glutamate gamma-ligase (ADP-forming), EC 6.3.2.17
   ATP + L-glutamate + 5,6,7,8-Tetrahydrofolate => ADP + H+ + phosphate + Tetrahydrofolyl-[Glu](2)  (cytosol)
   Genes: HMPREF9022_RS12100 and HMPREF9022_RS12100
   MetaNetX MNXR82872

6. Formate-Tetrahydrofolate Ligase, EC 6.3.2.17
   ATP + Formate + 5,6,7,8-Tetrahydrofolate => 10-Formyltetrahydrofolate + ADP + phosphate  (cytosol)
   Genes: HMPREF9022_RS19575
   MetaNetX MNXR2319

7. Folylpolyglutamate Synthetase (10Fthf), EC 6.3.2.17
   10-Formyltetrahydrofolate + ATP + 4 L-glutamate => 10-formyltetrahydrofolate-[Glu](5) + ADP + 3 H2O + H+ + phosphate  (cytosol)
   Genes: HMPREF9022_RS12100 and HMPREF9022_RS12100
   MetaNetX MNXR81305

8. Methenyltetrahydrofolate Cyclohydrolase, EC 3.5.4.9
   H2O + 5,10-Methenyltetrahydrofolate <=> 10-Formyltetrahydrofolate + H+  (cytosol)
   Genes: HMPREF9022_RS19575 or (HMPREF9022_RS11230 and HMPREF9022_RS11230)
   Rhea 23703; KEGG R01655; MetaNetX MNXR101748

9. 5-Formethyltetrahydrofolate Cyclo-Ligase, EC 6.3.3.2
   5-formyltetrahydrofolate(2-) + ATP => ADP + 5,10-Methenyltetrahydrofolate + phosphate  (cytosol)
   Genes: HMPREF9022_RS06965
   Rhea 10491; KEGG R02301; MetaNetX MNXR99668

10. Methylenetetrahydrofolate Dehydrogenase (NADP), EC 1.5.1.5
   5,10-Methylenetetrahydrofolate + NADP+ <=> 5,10-Methenyltetrahydrofolate + NADPH  (cytosol)
   Genes: HMPREF9022_RS11230 and HMPREF9022_RS11230
   Rhea 22815; KEGG R01220; MetaNetX MNXR101749

11. methylenetetrahydrofolate reductase NADPH2, EC 1.5.1.20
   5-Methyltetrahydrofolate + NADP+ <=> 2 H+ + 5,10-Methylenetetrahydrofolate + NADPH  (cytosol)
   Genes: HMPREF9022_RS15760 or HMPREF9022_RS15765
   MetaNetX MNXR3645

Genes: HMPREF9022_RS14510, HMPREF9022_RS07660, HMPREF9022_RS15090, HMPREF9022_RS12100, HMPREF9022_RS06965, HMPREF9022_RS19575, HMPREF9022_RS15760, HMPREF9022_RS15765, HMPREF9022_RS11230

Subsystem: Folate metabolism